Geraniol degradation in Maricaulis maris (strain MCS10)
Subsystem of Path2Models BMID000000141864, a genome-scale metabolic model of Maricaulis maris (strain MCS10). It holds 8 reactions and 5 genes.
The model assigns no subsystems; reactions are grouped by the KEGG pathway of their KEGG reaction, so a group may be only a fragment of its pathway. Arrows are two-way because the pipeline did not curate directions.

- H2O + (2E)-5-methylhexa-2,4-dienoyl-CoA ⇌ 3-hydroxy-5-methylhex-4-enoyl-CoA in the intracellular. 3-hydroxy-5-methylhex-4-enoyl-CoA hydro-lyase (EC 4.2.1.-, 4.2.1.17), encoded by Mmar10_0543 or Mmar10_1543 or Mmar10_3078. KEGG R08093.
- H(+) + NADH(2-) + 5-methyl-3-oxo-4-hexenoyl-CoA ⇌ 3-hydroxy-5-methylhex-4-enoyl-CoA + NAD(+) in the intracellular. 3-hydroxy-5-methylhex-4-enoyl-CoA:NAD+ oxidoreductase (EC 1.1.1.35), encoded by Mmar10_0543. KEGG R08094.
- H2O + (R)-(+)-citronellal + NAD(+) ⇌ H(+) + H(+) + NADH(2-) + citronellate in the intracellular. R08087 (EC 1.2.1.-), encoded by Mmar10_0840. KEGG R08087.
- H2O + (S)-(-)-citronellal + NAD(+) ⇌ H(+) + H(+) + NADH(2-) + citronellate in the intracellular. R08096 (EC 1.2.1.-), encoded by Mmar10_0840. KEGG R08096.
- (R)-(+)-citronellol + NAD(+) ⇌ H(+) + NADH(2-) + (R)-(+)-citronellal in the intracellular. alcohol dehydrogenase [NAD(P)+] (EC 1.1.1.-), encoded by Mmar10_0840. KEGG R10125.
- H(+) + (R)-(+)-citronellal + NADPH ⇌ NADP(+) + (R)-(+)-citronellol in the intracellular. R08084 (EC 1.1.1.183), encoded by Mmar10_0840. KEGG R08084.
- H(+) + NADH(2-) + (S)-(-)-citronellal ⇌ NAD(+) + (S)-(-)-citronellol in the intracellular. alcohol dehydrogenase [NAD(P)+] (EC 1.1.1.-), encoded by Mmar10_0840. KEGG R10126.
- 4 H(+) + acetate + 7-methyl-3-oxooct-6-enoyl-CoA OK ⇌ 4 H(+) + 3-hydroxy-3-(4-methylpent-3-en-1-yl)glutaryl-CoA(5-) in the intracellular. 3-hydroxy-3-(4-methylpent-3-en-1-yl)glutaryl-CoA acetate-lyase (7-methyl-3-oxooct-6-enoyl-CoA-forming) (EC 4.1.3.26, 4.1.3.4), encoded by Mmar10_2390. KEGG R08090.

Genes: Mmar10_0543, Mmar10_1543, Mmar10_3078, Mmar10_0840, Mmar10_2390